Histidine metabolism in Shewanella baltica (strain OS195)
Subsystem of Path2Models BMID000000140856, a genome-scale metabolic model of Shewanella baltica (strain OS195). It holds 19 reactions and 26 genes.
The model assigns no subsystems; reactions are grouped by the KEGG pathway of their KEGG reaction, so a group may be only a fragment of its pathway. Arrows are two-way because the pipeline did not curate directions.

reaction | equation | compartment | EC | gene rule | PMID
4-imidazolone-5-propanoate amidohydrolase | H(+) + H2O + 4-Imidazolone-5-propanoate ⇌ H(+) + N-formimidoyl-L-glutamate(1-) | intracellular | 3.5.2.7 | Sbal195_0100 or MetaCyc_GH6B_104_MONOMER | -
N-Formimino-L-glutamate formiminohydrolase | H2O + N-formimidoyl-L-glutamate(1-) ⇌ formamide + L-glutamate | intracellular | 3.5.3.8 | MetaCyc_GH6B_457_MONOMER | -
5-Amino-2-oxopentanoate:2-oxoglutarate aminotransferase | 3-(imidazol-4-yl)-2-oxopropyl phosphate(2-) + L-glutamate ⇌ L-histidinol phosphate(1-) + 2-oxoglutarate | intracellular | 2.6.1.9 | Sbal195_2538 or MetaCyc_GH6B_2606_MONOMER | -
R00270 | H(+) + H2O + 4-oxoglutaramate ⇌ H(+) + NH4(+) + 2-oxoglutarate | intracellular | - | - | -
L-histidine ammonia-lyase (urocanate-forming) | NH4(+) + trans-urocanate ⇌ L-histidine zwitterion | intracellular | 4.3.1.3 | Sbal195_0103 or Sbal195_0341 or MetaCyc_GH6B_107_MONOMER or MetaCyc_GH6B_359_MONOMER | -
L-histidinal:NAD+ oxidoreductase | H2O + L-histidinal + NAD(+) ⇌ 2 H(+) + NADH(2-) + L-histidine zwitterion | intracellular | 1.1.1.23 | Sbal195_2537 or MetaCyc_GH6B_2605_MONOMER | -
Imidazole acetaldehyde:NAD+ oxidoreductase | 2 H(+) + NADH(2-) + imidazole-4-acetate ⇌ imidazole-4-acetaldehyde + H2O + NAD(+) | intracellular | 1.2.1.3 | Sbal195_0251 | -
L-Histidinol:NAD+ oxidoreductase | H(+) + NADH(2-) + L-histidinal ⇌ L-histidinol(1+) + NAD(+) | intracellular | 1.1.1.23 | Sbal195_2537 or MetaCyc_GH6B_2605_MONOMER | -
L-Histidinol-phosphate phosphohydrolase | L-histidinol(1+) + phosphate ⇌ L-histidinol phosphate(1-) + H2O | intracellular | 3.1.3.15 | Sbal195_2539 or MetaCyc_GH6B_2607_MONOMER | -
N-Formimino-L-glutamate iminohydrolase | H2O + N-formimidoyl-L-glutamate(1-) ⇌ N-formyl-L-glutamate(2-) + NH4(+) | intracellular | 3.5.3.13 | - | -
N-Formyl-L-glutamate amidohydrolase | formate + L-glutamate ⇌ N-formyl-L-glutamate(2-) + H2O | intracellular | 3.5.1.68 | - | -
R04558 | H(+) + D-erythro-1-(imidazol-4-yl)glycerol 3-phosphate(2-) + 5-amino-1-(5-phospho-D-ribosyl)imidazole-4-carboxamide(2-) + L-glutamate ⇌ 5-[(5-phospho-1-deoxy-D-ribulos-1-ylimino)methylamino]-1-(5-phospho-D-ribosyl)imidazole-4-carboxamide + L-glutamine zwitterion | intracellular | 2.4.2.-, 4.1.3.- | Sbal195_2542 or Sbal195_2540 or MetaCyc_GH6B_2608_MONOMER or MetaCyc_GH6B_2610_MONOMER | -
N-(5'-Phospho-D-ribosylformimino)-5-amino-1- (5''-phospho-D-ribosyl)-4-imidazolecarboxamide ketol-isomerase | 1-(5-phospho-D-ribosyl)-5-[(5-phospho-D-ribosylamino)methylideneamino]imidazole-4-carboxamide(4-) ⇌ 5-[(5-phospho-1-deoxy-D-ribulos-1-ylimino)methylamino]-1-(5-phospho-D-ribosyl)imidazole-4-carboxamide | intracellular | 5.3.1.16 | Sbal195_2541 or MetaCyc_GH6B_2609_MONOMER | -
4,5-Dihydro-4-oxo-5-imidazolepropanoate hydro-lyase | H(+) + 4-Imidazolone-5-propanoate ⇌ H(+) + H2O + trans-urocanate | intracellular | 4.2.1.49 | Sbal195_0102 or MetaCyc_GH6B_106_MONOMER | -
1-(5-phospho-D-ribosyl)-ATP:diphosphate phospho-alpha-D-ribosyl-transferase | ATP + 5-phosphoribosyl diphosphate ⇌ diphosphate(3-) + 1-(5-phospho-D-ribosyl)-ATP | intracellular | 2.4.2.17 | Sbal195_2536 or MetaCyc_GH6B_2604_MONOMER | -
Phosphoribosyl-ATP pyrophosphohydrolase | H(+) + diphosphate(3-) + 1-(5-phosphoribosyl)-5'-AMP ⇌ 1-(5-phospho-D-ribosyl)-ATP + H2O | intracellular | 3.6.1.31 | Sbal195_2543 or MetaCyc_GH6B_2611_MONOMER | -
D-erythro-1-(Imidazol-4-yl)glycerol 3-phosphate hydro-lyase | 3-(imidazol-4-yl)-2-oxopropyl phosphate(2-) + H2O ⇌ D-erythro-1-(imidazol-4-yl)glycerol 3-phosphate(2-) | intracellular | 4.2.1.19 | Sbal195_2539 or MetaCyc_GH6B_2607_MONOMER | -
1-(5-phospho-D-ribosyl)-AMP 1,6-hydrolase | 1-(5-phospho-D-ribosyl)-5-[(5-phospho-D-ribosylamino)methylideneamino]imidazole-4-carboxamide(4-) ⇌ 1-(5-phosphoribosyl)-5'-AMP + H2O | intracellular | 3.5.4.19 | Sbal195_2543 or MetaCyc_GH6B_2611_MONOMER | -
R04282 | H(+) + H2O + 4-Imidazolone-5-propanoate ⇌ H(+) + formyl-isoglutamine | intracellular | - | - | -